One subsystem of sergej_iAOP358 (behzadk/ParaGEM), a genome-scale metabolic model of an organism or community that the file does not name: 6 reactions.
The model file names no subsystems; reactions are grouped by the subsystem or pathway that their identifiers have in BiGG, VMH, KEGG or MetaCyc, so a group may be only a fragment of its pathway.

reaction | equation | compartment | EC | gene rule | PMID
CTP:phosphatidate cytidyltransferase | CTP + 1,2-diacyl-sn-glycerol 3-phosphate <=> PPi + CDP-diacylglycerol | cytosol | 2.7.7.41 | - | -
CDPdiacylglycerol:sn-glycerol-3-phosphate 3-phosphatidyltransferase | Glycerol-3-phosphate + CDP-diacylglycerol <=> CMP + Phosphatidylglycerophosphate | cytosol | 2.7.8.5 | - | -
Phosphatidylglycerophosphate phosphohydrolase | H2O + Phosphatidylglycerophosphate => Phosphate + H+ + Phosphatidylglycerol | cytosol | 3.1.3.27 | - | -
cardiolipin synthase | 2 Phosphatidylglycerol <=> Glycerol + Cardiolipin | cytosol | 2.7.8.- | - | -
sn-Glycerol-3-phosphate:NADP+ 2-oxidoreductase | NADP + Glycerol-3-phosphate <=> NADPH + H+ + Glycerone-phosphate | cytosol | 1.1.1.94 | - | -
CTP:sn-glycerol-3-phosphate cytidylyltransferase | CTP + Glycerol-3-phosphate <=> PPi + CDPglycerol | cytosol | 2.7.7.39 | - | -

Subsystem: Glycerophospholipid metabolism